CoA synthesis in Ruminococcus sp. SR1/5
Subsystem of AGORA 1.03 Ruminococcus sp. SR1/5, a genome-scale metabolic model of Ruminococcus sp. SR1/5. It holds 10 reactions and 9 genes.

1. acyl-carrier protein synthase, EC 2.7.8.7
   apoprotein + Coenzyme A -> acyl carrier protein + proton + adenosine 3,5-bismonophosphate(4-)  (cytosol)

2. 3-methyl-2-oxobutanoate hydroxymethyltransferase, EC 2.1.2.11
   3-methyl-2-oxobutanoate + Water + 5,10-Methylenetetrahydrofolate -> 2-Dehydropantoate + 5,6,7,8-Tetrahydrofolate  (cytosol)

3. 2 dehydropantoate 2 reductase
   2-Dehydropantoate + proton + Nicotinamide adenine dinucleotide phosphate - reduced <-> Nicotinamide adenine dinucleotide phosphate + (R)-Pantoate  (cytosol)
   Genes: 657323.3.peg.2310 or 657323.3.peg.2814 or (657323.3.peg.3287 and 657323.3.peg.3288)

4. pantothenate synthase, EC 6.3.2.1
   beta-alanine + ATP + (R)-Pantoate -> AMP + proton + (R)-Pantothenate + Diphosphate  (cytosol)
   Genes: 657323.3.peg.2016

5. Pantothenate Kinase, EC 2.7.1.33
   ATP + (R)-Pantothenate -> D-4-Phosphopantothenate + ADP + proton  (cytosol)
   Genes: 657323.3.peg.215

6. Phosphopantothenate-Cysteine Ligase, EC 6.3.2, 6.3.2.5
   D-4-Phosphopantothenate + ATP + L-cysteine -> N-((R)-4-Phosphopantothenoyl)-L-cysteine + AMP + proton + Diphosphate  (cytosol)
   Genes: 657323.3.peg.212

7. Phosphopantothenoylcysteine Decarboxylase, EC 4.1.1.36
   N-((R)-4-Phosphopantothenoyl)-L-cysteine + proton -> carbon dioxide + Pantetheine 4-phosphate  (cytosol)
   Genes: 657323.3.peg.212

8. Phosphopantetheine Adenylyltransferase (Ec 2.7.7.3)
   ATP + proton + Pantetheine 4-phosphate -> Dephospho-CoA + Diphosphate  (cytosol)
   Genes: 657323.3.peg.370

9. Dephospho Coenzyme A Kinase, EC 2.7.1.24
   ATP + Dephospho-CoA -> ADP + Coenzyme A + proton  (cytosol)
   Genes: 657323.3.peg.814

10. (R)-4-Phosphopantothenate:L-Cysteine Ligase Ec:6.3.2.5
   D-4-Phosphopantothenate + CTP + L-cysteine -> N-((R)-4-Phosphopantothenoyl)-L-cysteine + CMP + proton + Diphosphate  (cytosol)
   Genes: 657323.3.peg.212

Genes: 657323.3.peg.814, 657323.3.peg.2310, 657323.3.peg.2814, 657323.3.peg.3287, 657323.3.peg.3288, 657323.3.peg.2016, 657323.3.peg.215, 657323.3.peg.212, 657323.3.peg.370